Pathway: DNA replication - Helicobacter pylori Puno120
KEGG pathway hep03030
Organism: Helicobacter pylori Puno120 (Prokaryotes > Bacteria > Campylobacterota > Helicobacter)
Derived from the reference map by orthology, which does not show that the pathway is active here.
Class: Genetic Information Processing > Replication and repair

A complex network of interacting proteins and enzymes is required for DNA replication. Generally, DNA replication follows a multistep enzymatic pathway. At the DNA replication fork, a DNA helicase (DnaB or MCM complex) precedes the DNA synthetic machinery and unwinds the duplex parental DNA in cooperation with the SSB or RPA. On the leading strand, replication occurs continuously in a 5 to 3 direction, whereas on the lagging strand, DNA replication occurs discontinuously by synthesis and joining of short Okazaki fragments. In prokaryotes, the leading strand replication apparatus consists of a DNA polymerase (pol III core), a sliding clamp (beta), and a clamp loader (gamma delta complex). The DNA primase (DnaG) is needed to form RNA primers. Normally, during replication of the lagging-strand DNA template, an RNA primer is removed either by an RNase H or by the 5 to 3 exonuclease activity of DNA pol I, and the DNA ligase joins the Okazaki fragments. In eukaryotes, three DNA polymerases (alpha, delta, and epsilon) have been identified. DNA primase forms a permanent complex with DNA polymerase alpha. PCNA and RFC function as a clamp and a clamp loader. FEN 1 and RNase H1 remove the RNA from the Okazaki fragments and DNA ligase I joins the DNA.

## Genes
* HPPN120_07745: DNA polymerase III subunit epsilon [K02342; EC 2.7.7.7]
* dnaE (HPPN120_07135): DNA polymerase III subunit alpha [K02337; EC 2.7.7.7]
* HPPN120_03540: DNA polymerase III subunits gamma and tau [K02343; EC 2.7.7.7]
* HPPN120_06025: DNA polymerase III subunit delta' [K02341; EC 2.7.7.7]
* HPPN120_06130: DNA polymerase III subunit delta [K02340; EC 2.7.7.7]
* HPPN120_02430: DNA polymerase III subunit beta [K02338; EC 2.7.7.7]
* HPPN120_06700: replicative DNA helicase [K02314; EC 5.6.2.3]
* dnaG (HPPN120_00055): DNA primase [K02316; EC 2.7.7.101]
* HPPN120_06115: single-stranded DNA-binding protein [K03111]
* rnhA (HPPN120_03400): ribonuclease H [K03469; EC 3.1.26.4]
* rnhB (HPPN120_06505): ribonuclease HII [K03470; EC 3.1.26.4]
* ligA (HPPN120_03040): NAD-dependent DNA ligase LigA [K01972; EC 6.5.1.2]
